Pyrimidine metabolism in Streptococcus anginosus
Subsystem of 1328.24 (emmamglass/Bacterial_Pathogens_GENRE_Database), a genome-scale metabolic model of Streptococcus anginosus. It holds 73 reactions and 75 genes.
The model file names no subsystems; reactions are grouped by the subsystem or pathway that their identifiers have in BiGG, VMH, KEGG or MetaCyc, so a group may be only a fragment of its pathway.
Gene identifiers with a prefix, such as rgn:RGna_12450, appear to be sequence matches in KEGG and can belong to other species.

reaction | equation | compartment | EC | gene rule | PMID
rxn05818_c: Deoxycytidine Triphosphate:Dna Deoxynucleotidyltransferase (Dna-Directed) | PPi -> dCTP | cytosol | 2.7.7.7 | rgn:RGna_12450 or rca:Rcas_1545 or sans:DK43_04970 or sans:DK43_07785 or sans:DK43_00090 or gen:GM3709_1375 or epo:Epro_0972 or sans:DK43_04405 or sans:DK43_07430 or salq:SYNTR_2004 or sans:DK43_00910 or kbs:EPA93_43445 or sans:DK43_01785 or hau:Haur_1004 | -
rxn32308_c: Dcdp Phosphotransferase | dCDP + ATP <-> ADP + dCTP | cytosol | 2.7.4.6 | sans:DK43_06160 | -
rxn01705_c: dCTP:cytidine 5'-phosphotransferase | dCTP + Cytidine <-> CMP + H+ + dCDP | cytosol | 2.7.1.48 | sans:DK43_06465 | -
rxn01674_c: dCTP:uridine 5'-phosphotransferase | Uridine + dCTP <-> H+ + UMP + dCDP | cytosol | 2.7.1.48 | sans:DK43_06465 | -
rxn31059_c: Rxnqt-4150 | H2O + UMP -> Uridine + Phosphate | cytosol | 3.1.3.5 | sans:DK43_00350 or bih:BIP78_1623 or bcir:C2I06_22655 or soi:I872_02635 | -
rxn01366_c: Uridine:Phosphate Alpha-D-Ribosyltransferase | Phosphate + Uridine <-> Ribose 1-phosphate + Uracil | cytosol | 2.4.2.2, 2.4.2.3 | sans:DK43_05190 or sans:DK43_01945 or glo:Glov_2578 | -
rxn29942_c: UMP diphosphorylase | Uracil + PRPP -> UMP + PPi + H+ | cytosol | 2.4.2.9 | sans:DK43_06140 or sie:SCIM_0434 | -
rxn32095_c: Ump Kinase | ATP + H+ + UMP <-> ADP + UDP | cytosol | 2.7.4.14, 2.7.4.22, 2.7.4.4 | sans:DK43_07445 or sans:DK43_06505 | -
rxn00715_c: ITP:uridine 5'-phosphotransferase | ITP + Uridine <-> H+ + IDP + UMP | cytosol | 2.7.1.48 | sans:DK43_06465 | -
rxn00707_c: ITP:cytidine 5'-phosphotransferase | ITP + Cytidine <-> CMP + H+ + IDP | cytosol | 2.7.1.48 | sans:DK43_06465 | -
rxn01679_c: dUTP:uridine 5'-phosphotransferase | Uridine + dUTP <-> H+ + UMP + dUDP | cytosol | 2.7.1.48 | sans:DK43_06465 | -
rxn01370_c: dGTP:uridine 5'-phosphotransferase | dGTP + Uridine <-> H+ + UMP + dGDP | cytosol | 2.7.1.48 | sans:DK43_06465 | -
rxn38833_c: GTP:uridine 5'-phosphotransferase | GTP + Uridine <-> GDP + H+ + UMP | cytosol | 2.7.1.48 | sans:DK43_06465 | -
rxn00712_c: UTP:uridine 5'-phosphotransferase | UTP + Uridine <-> UDP + H+ + UMP | cytosol | 2.7.1.48 | sans:DK43_06465 | -
rxn01516_c: dTTP:uridine 5'-phosphotransferase | Uridine + TTP <-> H+ + UMP + dTDP | cytosol | 2.7.1.48 | sans:DK43_06465 | -
rxn38831_c: ATP:uridine 5'-phosphotransferase | ATP + Uridine <-> ADP + H+ + UMP | cytosol | 2.7.1.48 | sans:DK43_06465 | -
rxn01129_c: dATP:uridine 5'-phosphotransferase | dATP + Uridine <-> H+ + UMP + dADP | cytosol | 2.7.1.48 | sans:DK43_06465 | -
rxn01128_c: dATP:cytidine 5'-phosphotransferase | dATP + Cytidine <-> CMP + H+ + dADP | cytosol | 2.7.1.48 | sans:DK43_06465 | -
rxn32898_c: Dtdp Phosphotransferase | dTDP + ATP <-> ADP + TTP | cytosol | 2.7.4.6 | sans:DK43_06160 | -
rxn01515_c: dTTP:cytidine 5'-phosphotransferase | TTP + Cytidine <-> CMP + H+ + dTDP | cytosol | 2.7.1.48 | sans:DK43_06465 | -
rxn33672_c: Thymidylate Kinase | ATP + H+ + dTMP <-> ADP + dTDP | cytosol | 2.7.4.12, 2.7.4.13, 2.7.4.9 | sans:DK43_07790 | -
rxn01510_c: dGTP:cytidine 5'-phosphotransferase | dGTP + Cytidine <-> CMP + H+ + dGDP | cytosol | 2.7.1.48 | sans:DK43_06465 | -
rxn33340_c: Dudp Phosphotransferase | dUDP + ATP <-> ADP + dUTP | cytosol | 2.7.4.6 | sans:DK43_06160 | -
rxn32257_c: Dutp Pyrophosphatase | dUTP + H2O -> dUMP + PPi + 2 H+ | cytosol | 3.6.1.19, 3.6.1.23 | sans:DK43_02835 or htq:FRZ44_51300 or sans:DK43_09235 or ntr:B0W44_04475 | -
rxn31917_c: Dcmp Aminohydrolase | dCMP + H2O + H+ <-> NH3 + dUMP | cytosol | 3.5.4.12 | sans:DK43_05320 | -
rxn29956_c: 5'-Nucleotidase (Dump) | H2O + dUMP -> Deoxyuridine + Phosphate | cytosol | 3.1.3.5 | sans:DK43_00350 or bih:BIP78_1623 or bcir:C2I06_22655 or soi:I872_02635 | -
rxn01799_c: deoxyuridine:orthophosphate 2-deoxy-D-ribosyltransferase | Phosphate + Deoxyuridine <-> Uracil + deoxyribose-1-phosphate | cytosol | 2.4.2.1, 2.4.2.23, 2.4.2.3 | sans:DK43_05190 or sans:DK43_01945 or glo:Glov_2578 or ols:Olsu_1422 or sans:DK43_03590 or sans:DK43_03585 | -
rxn01146_c: Thymidine:Phosphate Deoxy-Alpha-D-Ribosyltransferase | Phosphate + Thymidine <-> deoxyribose-1-phosphate + Thymine | cytosol | 2.4.2.2, 2.4.2.4 | sans:DK43_05190 | -
rxn01025_c: 5-Methylcytosine aminohydrolase | 5-Methylcytosine + H2O + H+ <-> Thymine + NH3 | cytosol | 3.5.4.1 | nma:NMA1129 | -
rxn01800_c: Deoxycytidine aminohydrolase | H2O + H+ + Deoxycytidine <-> NH3 + Deoxyuridine | cytosol | 3.5.4.14, 3.5.4.5 | sagp:V193_04415 or sans:DK43_05200 or sans:DK43_08140 or fpr:FP2_09840 | -
rxn01518_c: ATP:deoxyuridine 5'-phosphotransferase | ATP + Deoxyuridine <-> ADP + H+ + dUMP | cytosol | 2.7.1.21 | sans:DK43_05620 | -
rxn30447_c: ATP:dUMP phosphotransferase | ATP + H+ + dUMP <-> ADP + dUDP | cytosol | 2.7.4.4, 2.7.4.9 | sans:DK43_07790 | -
rxn01706_c: dUTP:cytidine 5'-phosphotransferase | dUTP + Cytidine <-> CMP + H+ + dUDP | cytosol | 2.7.1.48 | sans:DK43_06465 | -
rxn30431_c: 2'-Deoxyuridine 5'-diphosphate:oxidized-thioredoxin | UDP + trdrd <-> H2O + dUDP + trdox | cytosol | 1.17.4.1 | abi:Aboo_1160 or rmr:Rmar_0431 or jpo:G7058_09485 or sans:DK43_03295 or sans:DK43_03290 | -
rxn32758_c: Thioredoxin Reductase (Nadph) | trdox + NADPH + H+ <-> trdrd + NADP | cytosol | 1.6.4.5, 1.8.1.9 | taci:TDSAC_0959 or nom:AAT17_03620 or sans:DK43_08300 or hcv:FTV88_2844 or upi:EJG51_003790 or tpr:Tpau_2496 | -
rxn30430_c: 2'-Deoxycytidine diphosphate:oxidized-thioredoxin 2'-oxidoreductase | CDP + trdrd <-> H2O + dCDP + trdox | cytosol | 1.17.4.1 | abi:Aboo_1160 or rmr:Rmar_0431 or jpo:G7058_09485 or sans:DK43_03295 or sans:DK43_03290 | -
rxn28376_c: Cytidylate Kinase | ATP + H+ + dCMP <-> ADP + dCDP | cytosol | 2.7.4.14, 2.7.4.25 | sans:DK43_06505 | -
rxn32556_c: 5,10-Methylenetetrahydrofolate:dUMP C-methyltransferase | 5-10-Methylenetetrahydrofolate + dUMP -> dTMP + Dihydrofolate | cytosol | 2.1.1.45 | sans:DK43_06270 | -
rxn29955_c: 5'-nucleotidase (dTMP) | dTMP + H2O -> Thymidine + Phosphate | cytosol | 3.1.3.35, 3.1.3.5 | sans:DK43_00350 or bih:BIP78_1623 or bcir:C2I06_22655 or soi:I872_02635 | -
rxn01143_c: ATP:thymidine 5'-phosphotransferase | Thymidine + ATP <-> dTMP + ADP + H+ | cytosol | 2.7.1.21 | sans:DK43_05620 | -
rxn01648_c: Cytidine:orthophosphate alpha-D-ribosyltransferase | Cytosine + Ribose 1-phosphate -> Phosphate + Cytidine | cytosol | 2.4.2.2 | sans:DK43_05190 | -
rxn33463_c: Cytidine Deaminase | H2O + H+ + Cytidine <-> NH3 + Uridine | cytosol | 3.5.4.5 | sagp:V193_04415 or sans:DK43_05200 or sans:DK43_08140 or fpr:FP2_09840 | -
rxn00368_c: UTP:cytidine 5'-phosphotransferase | UTP + Cytidine <-> UDP + CMP + H+ | cytosol | 2.7.1.48 | sans:DK43_06465 | -
rxn00365_c: ATP:cytidine 5'-phosphotransferase | ATP + Cytidine <-> ADP + CMP + H+ | cytosol | 2.7.1.-, 2.7.1.213, 2.7.1.48 | sans:DK43_06465 | -
rxn00369_c: GTP:cytidine 5'-phosphotransferase | GTP + Cytidine <-> GDP + CMP + H+ | cytosol | 2.7.1.-, 2.7.1.48 | sans:DK43_06465 | -
rxn05819_c: Deoxythymidine Triphosphate:Dna Deoxynucleotidyltransferase (Dna-Directed) | PPi -> TTP | cytosol | 2.7.7.7 | rgn:RGna_12450 or rca:Rcas_1545 or sans:DK43_04970 or sans:DK43_07785 or sans:DK43_00090 or gen:GM3709_1375 or epo:Epro_0972 or sans:DK43_04405 or sans:DK43_07430 or salq:SYNTR_2004 or sans:DK43_00910 or kbs:EPA93_43445 or sans:DK43_01785 or hau:Haur_1004 | -
rxn16149_c: 3-Hydroxypropionate:Nadp+ Oxidoreductase | Hydracrylic acid + NADP <-> 3-Oxopropanoate + NADPH + H+ | cytosol | 1.1.1.-, 1.1.1.298 | sans:DK43_02635 | -
rxn05848_c: UTP:RNA uridylyltransferase | PPi -> UTP | cytosol | 2.7.7.48, 2.7.7.52, 2.7.7.6 | sans:DK43_02175 or coo:CCU_27490 or sans:DK43_09175 or sans:DK43_01110 or sans:DK43_09180 or sie:SCIM_0368 | -
rxn33550_c: ATP:UDP phosphotransferase | UDP + ATP <-> ADP + UTP | cytosol | 2.7.4.6 | sans:DK43_06160 | -
rxn33242_c: CTP synthase | H2O + ATP + L-Glutamine + UTP -> ADP + Phosphate + L-Glutamate + CTP + 2 H+ | cytosol | 6.3.4.2 | sans:DK43_02180 | -
rxn32981_c: ATP:CDP phosphotransferase | CDP + ATP <-> ADP + CTP | cytosol | 2.7.4.6 | sans:DK43_06160 | -
rxn32058_c: Utp:Ammonia Ligase (Adp-Forming) | ATP + NH3 + UTP -> ADP + Phosphate + CTP + 2 H+ | cytosol | 6.3.4.2 | sans:DK43_02180 | -
rxn05847_c: Ctp:Rna Cytidylyltransferase (Dna-Directed) | PPi -> CTP | cytosol | 2.7.7.48, 2.7.7.6 | sans:DK43_02175 or coo:CCU_27490 or sans:DK43_09175 or sans:DK43_01110 or sans:DK43_09180 or sie:SCIM_0368 | -
rxn00107_c: Atp:2'-Deoxy-5-Hydroxymethylcytidine-5'-Diphosphate Phosphotransferase | 2'-Deoxy-5-hydroxymethylcytidine-5'-diphosphate + ATP <-> 2'-Deoxy-5-hydroxymethylcytidine-5'-triphosphate + ADP | cytosol | 2.7.4.6 | sans:DK43_06160 | -
rxn29952_c: 5'-Nucleotidase (Dcmp) | H2O + dCMP -> Deoxycytidine + Phosphate | cytosol | 3.1.3.-, 3.1.3.5 | sans:DK43_00350 or bih:BIP78_1623 or bcir:C2I06_22655 or soi:I872_02635 | -
rxn32982_c: Cytidine-5'-Monophosphate Phosphohydrolase | CMP + H2O -> Cytidine + Phosphate | cytosol | 3.1.3.5, 3.1.3.91 | sans:DK43_00350 or bih:BIP78_1623 or bcir:C2I06_22655 or soi:I872_02635 | -
rxn38060_c: CARBPSYN-RXN | H2O + 2 ATP + L-Glutamine + H2CO3 -> 2 ADP + Phosphate + L-Glutamate + 2 H+ + Carbamoylphosphate | cytosol | 6.3.5.5 | haxi:HAALTHF_04080n or sans:DK43_06120 or sans:DK43_06125 | -
rxn35448_c: ASPCARBTRANS-RXN | L-Aspartate + Carbamoylphosphate -> N-Carbamoyl-L-aspartate + Phosphate + H+ | cytosol | 2.1.3.2 | sans:DK43_06130 | -
rxn35449_c: Dihydroorotase | H+ + N-Carbamoyl-L-aspartate <-> H2O + S-Dihydroorotate | cytosol | 3.5.2.3 | sans:DK43_05885 | -
rxn01361_c: (S)-Dihydroorotate:Nad+ Oxidoreductase | NAD + S-Dihydroorotate <-> NADH + Orotate + H+ | cytosol | 1.3.1.14, 1.3.3.2 | sans:DK43_06080 or pmx:PERMA_0405 | -
rxn38243_c: OPRT | Orotidylic acid + PPi + H+ <-> PRPP + Orotate | cytosol | 2.4.2.10 | sans:DK43_06065 | -
rxn38082_c: Dihydroorotate Dehydrogenase (Ambiguous) | O2 + S-Dihydroorotate -> H2O2 + Orotate | cytosol | 1.3.3.1, 1.3.98.1 | sans:DK43_01485 | -
rxn16794_c: (Z)-3-ureidoacrylate-peracid amidohydrolase | (2Z)-3-(carbamoylamino)prop-2-eneperoxoic acid + H2O <-> (2Z)-3-aminoprop-2-eneperoxoic acid + H+ + Carbamate | cytosol | 3.5.1.-, 3.5.1.110 | pbd:PBOR_05155 | -
rxn16826_c: Ureidoacrylate Amidohydrolase | (2Z)-3-(carbamoylamino)prop-2-enoate + H2O -> (2Z)-3-aminoprop-2-enoate + H+ + Carbamate | cytosol | 3.5.1.110 | pbd:PBOR_05155 | -
rxn05843_c: Polyribonucleotide:Phosphate Uridylyltransferase | Phosphate -> UDP | cytosol | 2.7.7.8 | apv:Apar_0788 or sans:DK43_01935 | -
rxn05845_c: Polyribonucleotide:Phosphate Cytidylyltransferase | Phosphate -> CDP | cytosol | 2.7.7.8 | apv:Apar_0788 or sans:DK43_01935 | -
rxn27766_c: Cytidylate Kinase | ATP + CMP + H+ <-> ADP + CDP | cytosol | 2.7.4.14, 2.7.4.25 | sans:DK43_06505 | -
rxn19341_c: 2',3'-Cyclic UMP 3'-nucleotidohydrolase | 2',3'-Cyclic UMP + H2O <-> 3'-UMP + H+ | cytosol | 3.1.4.16 | bcir:C2I06_22655 or soi:I872_02635 | -
rxn17767_c: 3'-nucleotidase (3'-UMP) | H2O + 3'-UMP -> Phosphate + Uridine | cytosol | 3.1.3.6 | bcir:C2I06_22655 or soi:I872_02635 | -
rxn19340_c: 2',3'-Cyclic CMP 3'-nucleotidohydrolase | 2',3'-Cyclic CMP + H2O <-> 3'-CMP + H+ | cytosol | 3.1.4.16 | bcir:C2I06_22655 or soi:I872_02635 | -
rxn17766_c: 3'-nucleotidase (3'-cMP) | H2O + 3'-CMP -> Phosphate + Cytidine | cytosol | 3.1.3.6 | bcir:C2I06_22655 or soi:I872_02635 | -
rxn00717_c: Cytosine aminohydrolase | H2O + H+ + Cytosine -> NH3 + Uracil | cytosol | 3.5.4.1 | nma:NMA1129 | -
rxn38244_c: ODCase | H+ + Orotidylic acid -> CO2 + UMP | cytosol | 4.1.1.23 | sans:DK43_06075 | -

Genes: rgn:RGna_12450, rca:Rcas_1545, sans:DK43_04970, sans:DK43_07785, sans:DK43_00090, gen:GM3709_1375, epo:Epro_0972, sans:DK43_04405, sans:DK43_07430, salq:SYNTR_2004, sans:DK43_00910, kbs:EPA93_43445, sans:DK43_01785, hau:Haur_1004, sans:DK43_02635, sans:DK43_02175, coo:CCU_27490, sans:DK43_09175, sans:DK43_01110, sans:DK43_09180, sie:SCIM_0368, sans:DK43_06080, pmx:PERMA_0405, sans:DK43_02835, htq:FRZ44_51300, sans:DK43_09235, ntr:B0W44_04475, sans:DK43_05320, sans:DK43_06160, taci:TDSAC_0959, nom:AAT17_03620, sans:DK43_08300, hcv:FTV88_2844, upi:EJG51_003790, tpr:Tpau_2496, sans:DK43_06140, sie:SCIM_0434, sans:DK43_00350, bih:BIP78_1623, bcir:C2I06_22655, soi:I872_02635, sans:DK43_05190, sans:DK43_01945, glo:Glov_2578, ols:Olsu_1422, sans:DK43_03590, sans:DK43_03585, sans:DK43_02180, haxi:HAALTHF_04080n, sans:DK43_06120, sans:DK43_06125, sans:DK43_06130, pbd:PBOR_05155, sagp:V193_04415, sans:DK43_05200, sans:DK43_08140, fpr:FP2_09840, sans:DK43_05620, sans:DK43_01485, sans:DK43_07445, sans:DK43_06505, apv:Apar_0788, sans:DK43_01935, sans:DK43_05885, sans:DK43_06465, abi:Aboo_1160, rmr:Rmar_0431, jpo:G7058_09485, sans:DK43_03295, sans:DK43_03290, sans:DK43_07790, sans:DK43_06065, sans:DK43_06270, nma:NMA1129, sans:DK43_06075